# O-Antigen repeat unit biosynthesis - Listeria monocytogenes Lm60 (serotype 1/2a)
KEGG pathway lmom00542
Organism: Listeria monocytogenes Lm60 (serotype 1/2a) (Prokaryotes > Bacteria > Bacilli > Listeria)
The steps and any description are KEGG's general ones. This genome's genes are matched to them by orthology.
Class: Metabolism > Glycan biosynthesis and metabolism

Genes:
  IJ09_05500: UDP-phosphate N-acetylglucosaminyl 1-phosphate transferase [K02851; EC 2.7.8.33, 2.7.8.35]
  IJ09_12210: glycosyl transferase [K02851; EC 2.7.8.33, 2.7.8.35]
